One subsystem of AGORA2 Streptococcus agalactiae GB00932, a genome-scale metabolic model of Streptococcus agalactiae GB00932, version 2.01: 10 reactions.

reaction | equation | compartment | EC | gene rule | PMID
Cobinamide adenyltransferase | ATP + Cobinamide + H+ <-> Adenosyl cobinamide + triphosphate(5-) | cytosol | 2.5.1.17 | - | -
Adenosyl cobinamide kinase | Adenosyl cobinamide + ATP -> Adenosyl cobinamide phosphate + ADP + H+ | cytosol | 2.7.1.156 | - | -
Adenosyl cobinamide phosphate guanyltransferase | Adenosyl cobinamide phosphate + GTP + H+ -> Adenosine-GDP-cobinamide + Diphosphate | cytosol | 2.7.1.156 | - | -
Adenosylcobalamin 5-phosphate synthase | Adenosine-GDP-cobinamide + N1-(alpha-D-ribosyl)-5,6-dimethylbenzimidazole -> Adenosylcobalamin + GMP + H+ | cytosol | 3.1.3.73 | - | -
Oxygen Independent coproporphyrinogen-III oxidase | 2 S-Adenosyl-L-methionine + Coproporphyrinogen III -> 2 CO2 + 2 5-Deoxyadenosine + 2 L-methionine + Protoporphyrinogen IX | cytosol | 1.3.99.22 | - | -
protoporphyrinogen oxidase (anaerobic) | 3 Fumarate + Protoporphyrinogen IX -> Protoporphyrin + 3 Succinate | cytosol | 1.3.3.4 | - | -
alpha-ribazole 5-phosphate phosphatase | N1-(5-Phospho-alpha-D-ribosyl)-5,6-dimethylbenzimidazole + H2O -> phosphate + N1-(alpha-D-ribosyl)-5,6-dimethylbenzimidazole | cytosol | 3.1.3.- | - | -
uroporphyrinogen methyltransferase | 2 S-Adenosyl-L-methionine + Uroporphyrinogen III -> 2 S-Adenosyl-L-homocysteine + dihydrosirohydrochlorin + H+ | cytosol | 2.1.1.107 | - | -
sirohydrochlorin dehydrogenase (NAD) | dihydrosirohydrochlorin + NAD+ -> H+ + NADH + sirohydrochlorin | cytosol | 1.3.1.76, 2.1.1.107 | - | -
sirohydrochlorin ferrochelatase | Fe2+ + sirohydrochlorin -> 3 H+ + Siroheme | cytosol | 2.1.1.107, 1.3.1.76, 4.99.1.4 | - | -

Subsystem: Vitamin B12 metabolism